MetaCyc:L-phenylalanine biosynthesis II in an organism or community that the file does not name
Subsystem of Model Exported from COBRA Toolbox (emilpaulitz/PCM), a genome-scale metabolic model of an organism or community that the file does not name. It holds 4 reactions and 7 genes.

reaction | equation | compartment | EC | gene rule | PMID
R01715: Chorismate pyruvatemutase | Chorismate <=> Prephenate | chloroplast | 5.4.99.5 | ATSah_0_3G37930 | -
R07276: L-arogenate:2-oxoglutarate aminotransferase | alpha-Ketoglutarate, 2-Oxoglutarate + Arogenate <=> Glutamate + Prephenate | chloroplast | 2.6.1.79 | ATSah_0_2G23330 | -
R01731: L-arogenate:2-oxoglutarate aminotransferase | Oxaloacetate + Arogenate <=> Aspartate + Prephenate | chloroplast | 2.6.1.57, 2.6.1.78 | At2g22250 | -
AGNDA_h: AGN dehydratase | H+, proton + Arogenate => H2O, water + CO2, carbon dioxide + Phenylalanine | chloroplast | 4.2.1.91 | ATSah_0_1G17060 or ATSah_0_2G28380 or ATSah_0_3G16940 or ATSah_0_5G29260 | -

Genes: ATSah_0_3G37930, ATSah_0_2G23330, ATSah_0_1G17060, ATSah_0_2G28380, ATSah_0_3G16940, ATSah_0_5G29260, At2g22250